# Cardiolipin Biosynthesis CL(8:0/i-16:0/i-21:0/24:0) (SMP0567326)

Organism: Bos taurus
Category: Metabolite Pathway / Metabolic
Propagated by homology from SMP0438542

## Description
Cardiolipin (CL) is an important component of the inner mitochondrial membrane where it constitutes about 20% of the total lipid composition. It is essential for the optimal function of numerous enzymes that are involved in mitochondrial energy metabolism (Wikipedia). Cardiolipin biosynthesis occurs mainly in the mitochondria, but there also exists an alternative synthesis route for CDP-diacylglycerol that takes place in the endoplasmic reticulum. This second route may supplement this pathway. All membrane-localized enzymes are coloured dark green in the image. First, dihydroxyacetone phosphate (or glycerone phosphate) from glycolysis is used by the cytosolic enzyme glycerol-3-phosphate dehydrogenase [NAD(+)] to synthesize sn-glycerol 3-phosphate. Second, the mitochondrial outer membrane enzyme glycerol-3-phosphate acyltransferase esterifies an acyl-group to the sn-1 position of sn-glycerol 3-phosphate to form 1-acyl-sn-glycerol 3-phosphate (lysophosphatidic acid or LPA). Third, the enzyme 1-acyl-sn-glycerol-3-phosphate acyltransferase converts LPA into phosphatidic acid (PA or 1,2-diacyl-sn-glycerol 3-phosphate) by esterifying an acyl-group to the sn-2 position of the glycerol backbone. PA is then transferred to the inner mitochondrial membrane to continue cardiolipin synthesis. Fourth, magnesium-dependent phosphatidate cytidylyltransferase catalyzes the conversion of PA into CDP-diacylglycerol. Fifth, CDP-diacylglycerol--glycerol-3-phosphate 3-phosphatidyltransferase synthesizes phosphatidylglycerophosphate (PGP). Sixth, phosphatidylglycerophosphatase and protein-tyrosine phosphatase dephosphorylates PGP to form phosphatidylglycerol (PG). Last, cardiolipin synthase catalyzes the synthesis of cardiolipin by transferring a phosphatidyl group from a second CDP-diacylglycerol to PG. It requires a divalent metal cation cofactor.

## Reactions among these elements
1. Dihydroxyacetone phosphate + NADH => Glycerol 3-phosphate + NAD; enzyme: Glycerol-3-phosphate dehydrogenase [NAD(+)], cytoplasmic (GPD1)
2. Octanoyl-CoA + Glycerol 3-phosphate => Coenzyme A + LysoPA(8:0/0:0); enzyme: Glycerol-3-phosphate acyltransferase (GNPAT)
3. LysoPA(8:0/0:0) + Isohexadecanoyl-CoA => Coenzyme A + PA(8:0/i-16:0); enzyme: 1-Acyl-sn-glycerol-3-phosphate acyltransferase epsilon

## Proteins
Glycerol-3-phosphate dehydrogenase [NAD(+)], cytoplasmic (GPD1, Q5EA88); Glycerol-3-phosphate dehydrogenase [NAD(+)], cytoplasmic (GPD1, Q2HJE6); Phosphatidate cytidylyltransferase 2 (CDS2, A0JNC1); CDP-diacylglycerol--glycerol-3-phosphate 3-phosphatidyltransferase, mitochondrial (PGS1, Q2KJ28); Glycerol-3-phosphate acyltransferase; 1-Acyl-sn-glycerol-3-phosphate acyltransferase epsilon; Phosphatidylglycerophosphatase and protein-tyrosine phosphatase 1; Cardiolipin synthase

## Genes in the diagram
GPAM, AGPAT4, PTPMT1, CRLS1

## Metabolites
Coenzyme A; Cytidine monophosphate; Cytidine triphosphate; Dihydroxyacetone phosphate; Glycerol 3-phosphate; Hydrogen Ion; Isohexadecanoyl-CoA; LysoPA(8:0/0:0); NAD; NADH; Octanoyl-CoA; PA(8:0/i-16:0); PG(16:0/16:0); Phosphate; Pyrophosphate; Water

## References
PMID 16305752, PMID 16276094, PMID 19393038